Variovorax_paradoxus_EPS_SEED_model (yw595/SEED): Phenylalanine, tyrosine and tryptophan biosynthesis
Organism: Variovorax paradoxus EPS
19 reactions and 22 genes.
The model file names no subsystems; reactions are grouped by the subsystem or pathway that their identifiers have in BiGG, VMH, KEGG or MetaCyc, so a group may be only a fragment of its pathway.

- H2O + Phosphoenolpyruvate + D-Erythrose4-phosphate -> Phosphate + H+ + DAHP in the cytosol. Phosphoenolpyruvate:D-erythrose-4-phosphate (EC 4.1.2.15), encoded by (peg.1032) or (peg.4951) or (peg.1823).
- DAHP -> Phosphate + H+ + 5-Dehydroquinate in the cytosol. 2-Dehydro-3-deoxy-D-arabino-heptonate 7-phosphate phosphate-lyase (EC 4.2.3.4), encoded by peg.1268.
- 5-Dehydroquinate -> H2O + 3-Dehydroshikimate in the cytosol. 3-Dehydroquinate hydro-lyase (EC 4.2.1.10), encoded by (peg.1925) or (peg.734).
- NADP + Shikimate <-> NADPH + H+ + 3-Dehydroshikimate in the cytosol. Shikimate:NADP+ 5-oxidoreductase (EC 1.1.1.282), encoded by (peg.2339 and peg.2340) or (peg.1022).
- ATP + Shikimate <-> ADP + 3-phosphoshikimate in the cytosol. ATP:shikimate 3-phosphotransferase (EC 2.7.1.71), encoded by peg.1267.
- Phosphoenolpyruvate + 3-phosphoshikimate <-> Phosphate + H+ + 5-O--1-Carboxyvinyl-3-phosphoshikimate in the cytosol. Phosphoenolpyruvate:3-phosphoshikimate (EC 2.5.1.19), encoded by peg.1821.
- 5-O--1-Carboxyvinyl-3-phosphoshikimate -> Phosphate + H+ + Chorismate in the cytosol. 5-O-(1-Carboxyvinyl)-3-phosphoshikimate phosphate-lyase (EC 4.2.3.5), encoded by peg.2312.
- L-Glutamine + Chorismate -> Pyruvate + L-Glutamate + H+ + Anthranilate in the cytosol. Chorismate pyruvate-lyase (amino-accepting) (EC 4.1.3.27), encoded by peg.651 and peg.653.
- Anthranilate + PRPP -> PPi + N-5-phosphoribosyl-anthranilate in the cytosol. N-(5-Phospho-D-ribosyl)anthranilate:pyrophosphate (EC 2.4.2.18), encoded by peg.656.
- N-5-phosphoribosyl-anthranilate <-> 1-(2-carboxyphenylamino)-1-deoxyribulose 5-phosphate in the cytosol. N-(5-Phospho-beta-D-ribosyl)anthranilate ketol-isomerase (EC 5.3.1.24), encoded by peg.1604.
- H+ + 1-(2-carboxyphenylamino)-1-deoxyribulose 5-phosphate -> H2O + CO2 + Indoleglycerol phosphate in the cytosol. 1-(2-Carboxyphenylamino)-1-deoxy-D-ribulose-5-phosphate (EC 4.1.1.48), encoded by peg.657.
- Indoleglycerol phosphate <-> Glyceraldehyde3-phosphate + indol in the cytosol. (1S,2R)-1-C-(indol-3-yl)glycerol 3-phosphate (EC 4.2.1.20), encoded by peg.1602 and peg.1603.
- L-Serine + indol <-> H2O + L-Tryptophan in the cytosol. L-Serine hydro-lyase (adding indoleglycerol-phosphate) (EC 4.2.1.122, 4.2.1.20), encoded by peg.1602 and peg.1603.
- Chorismate -> Prephenate in the cytosol. Chorismate pyruvatemutase (EC 5.4.99.5), encoded by peg.1823.
- NADP + Prephenate -> NADPH + CO2 + p-hydroxyphenylpyruvate in the cytosol. Prephenate:NADP+ oxidoreductase(decarboxylating) (EC 1.3.1.13), encoded by peg.1822.
- Oxaloacetate + Pretyrosine <-> L-Aspartate + Prephenate in the cytosol. L-Aspartate:2-oxoglutarate aminotransferase (EC 2.6.1.57), encoded by peg.488.
- H+ + Prephenate -> H2O + CO2 + Phenylpyruvate in the cytosol. Prephenate hydro-lyase (decarboxylating) (EC 4.2.1.91), encoded by (peg.5489) or (peg.1823).
- NAD + Prephenate -> NADH + CO2 + p-hydroxyphenylpyruvate in the cytosol. Prephenate:NAD+ oxidoreductase(decarboxylating) (EC 1.3.1.43), encoded by peg.1822.
- NH3 + Chorismate -> H2O + Pyruvate + H+ + Anthranilate in the cytosol. Chorismate pyruvate-lyase (amino-accepting) (EC 4.1.3.27), encoded by peg.651 and peg.653.